Anaplerotic Reactions in an organism or community that the file does not name
Subsystem of M_barkeri_iAF692 (ankueken/network_reduction_by_balanced_complexes), a genome-scale metabolic model of an organism or community that the file does not name. It holds 3 reactions.
The model file names no subsystems; reactions are grouped by the subsystem or pathway that their identifiers have in BiGG, VMH, KEGG or MetaCyc, so a group may be only a fragment of its pathway.

- H2O + Diphosphate → H+ + 2 Phosphate in the cytosol. Inorganic diphosphatase (EC 3.6.1.1), no gene assigned.
- L-Malate + NAD+ → CO2 + NADH + Pyruvate in the cytosol. Malic enzyme (NAD) (EC 1.1.1.38, 1.1.1.39), no gene assigned.
- CO2 + NADH + Pyruvate → L-Malate + NAD+ in the cytosol. Malic enzyme (NAD) (EC 1.1.1.38, 1.1.1.39), no gene assigned.